Transport in Arabidopsis thaliana
Subsystem of Athaliana_plastid_Thylakoid_Reconstruction_ComplexFix_070224 (samseaver/RNASeq_Enzyme_Abundance), a genome-scale metabolic model of Arabidopsis thaliana. It holds 32 reactions and 3 genes.
The model file names no subsystems; reactions are grouped by the subsystem or pathway that their identifiers have in BiGG, VMH, KEGG or MetaCyc, so a group may be only a fragment of its pathway.

1. NH3 mitochondrial transport
   NH3 [cytosol] ⇌ NH3 [extracellular space]

2. sulfate permease
   Sulfate [extracellular space] ⇌ Sulfate [cytosol]

3. sulfate permease
   Sulfate [d0] ⇌ Sulfate [cytosol]

4. proton transport via diffusion (extracellular to periplasm)
   H+ [cytosol] ⇌ H+ [extracellular space]

5. Ex16
   hn [extracellular space] ⇌ hn [d0]

6. CO2 transport via diffusion
   CO2 [extracellular space] ⇌ CO2 [cytosol]

7. O2 transport via diffusion
   O2 [extracellular space] ⇌ O2 [cytosol]

8. phosphate transport via diffusion (extracellular to periplasm)
   Phosphate [cytosol] ⇌ Phosphate [extracellular space]

9. H2Ot5
   H2O [extracellular space] ⇌ H2O [cytosol]

10. H2Ot5
   H2O [d0] ⇌ H2O [cytosol]

11. CO2 transport via diffusion
   CO2 [d0] ⇌ CO2 [cytosol]

12. O2 transport via diffusion
   O2 [d0] ⇌ O2 [cytosol]

13. proton transport via diffusion (extracellular to periplasm)
   H+ [cytosol] ⇌ H+ [d0]

14. L-phenylalanine transport via diffusion (extracellular to periplasm)
   L-Phenylalanine [cytosol] ⇌ L-Phenylalanine [d0]

15. phosphate transport via diffusion (extracellular to periplasm)
   Phosphate [cytosol] ⇌ Phosphate [d0]

16. NH3 mitochondrial transport
   NH3 [cytosol] ⇌ NH3 [d0]

17. (S)-Dihydrooroate nuclear transport
   S-Dihydroorotate [cytosol] ⇌ S-Dihydroorotate [d0]

18. glyoxylate transport, peroxisomal
   Glyoxalate [cytosol] ⇌ Glyoxalate [d0]

19. CoA transporter
   CoA [d0] ⇌ CoA [cytosol]

20. EX_fum_e
   Fumarate [d0] ⇌ Fumarate [cytosol]

21. NADP transporter
   NADP [cytosol] ⇌ NADP [d0]
   Genes: NDT1 [AT2G47490]

22. NAD transport, nuclear through pores
   NAD [d0] ⇌ NAD [cytosol]
   Genes: NDT1 [AT2G47490]

23. Oxaloacetate transport
   Oxaloacetate [cytosol] ⇌ Oxaloacetate [d0]

24. JM_Cre_737
   ATP [d0] + ADP [cytosol] ⇌ ATP [cytosol] + ADP [d0]

25. ABC TRANSPORTER 1
   ATP [d0] ⇌ ATP [cytosol]

26. PPI transport
   PPi [d0] ⇌ PPi [cytosol]

27. TRANS-RXNAVI-26920.ce
   NADH [d0] ⇌ NADH [cytosol]
   Genes: NDT1 [AT2G47490]

28. rxn33186_d0
   NADPH [cytosol] ⇌ NADPH [d0]
   Genes: NDT1 [AT2G47490]

29. 5-Methyltetrahydrofolate transport via diffusion
   5-Methyltetrahydrofolate [cytosol] ⇌ 5-Methyltetrahydrofolate [d0]
   Genes: AT2G32040 or FOLT1 [AT5G66380]

30. 5,10-Methylenetetrahydrofolate transport, diffusion
   5-10-Methylenetetrahydrofolate [cytosol] ⇌ 5-10-Methylenetetrahydrofolate [d0]
   Genes: AT2G32040 or FOLT1 [AT5G66380]

31. Transport from cpd00137
   Citrate [d0] ⇌ Citrate [cytosol]

32. Transport from cpd00103
   PRPP [d0] ⇌ PRPP [cytosol]